Methylocystis_parvus (xinlia/BuildGEM), a genome-scale metabolic model of Methylocystis parvus: subsystems with one or two reactions
The model file names no subsystems; reactions are grouped by the subsystem or pathway that their identifiers have in BiGG, VMH, KEGG or MetaCyc, so a group may be only a fragment of its pathway.

Benzoate degradation
- NADP + (S)-3-Hydroxybutyryl-CoA <-> NADPH + H+ + Acetoacetyl-CoA in the cytosol_0. (S)-3-Hydroxybutanoyl-CoA:NADP+ oxidoreductase (EC 1.1.1.157), encoded by 6666666.378008.peg.3567.
- 2-Hydroxymuconate -> 4-Oxalocrotonate in the cytosol_0. 4-oxalocrotonate tautomerase (EC 5.3.2.-, 5.3.2.6), encoded by 6666666.378008.peg.3377.

Limonene and pinene degradation
- H2O + NAD + trans-2-Methyl-5-isopropylhexa-2,5-dienal <-> NADH + 2 H+ + trans-2-Methyl-5-isopropylhexa-2,5-dienoic acid in the cytosol_0. trans-2-Methyl-5-isopropylhexa-2,5-dienal dehydrogenase (EC 1.2.1.-), encoded by 6666666.378008.peg.2268.
- H2O + NAD + cis-2-Methyl-5-isopropylhexa-2,5-dienal <-> NADH + 2 H+ + cis-2-Methyl-5-isopropylhexa-2,5-dienoic acid in the cytosol_0. cis-2-Methyl-5-isopropylhexa-2,5-dienal dehydrogenase (EC 1.2.1.-), encoded by 6666666.378008.peg.2268.

Caprolactam degradation
- H+ + 6-Oxohexanoate <-> H2O + Cyclohexan-1,2-dione in the cytosol_0. cyclohexane 1 2 dione acylhydrolase decyclizing (EC 3.7.1.11), encoded by 6666666.378008.peg.1967.
- H2O + O2 + Cyclohexanamine <-> NH3 + H2O2 + Cyclohexanone in the cytosol_0. Cyclohexylamine:oxygen oxidoreductase (deaminating) (EC 1.4.3.12), encoded by 6666666.378008.peg.2050.

superpathway of purines degradation in plants
- H2O + H+ + Guanosine <-> NH3 + Xanthosine in the cytosol_0. Guanosine aminohydrolase (EC 3.5.4.15), encoded by 6666666.378008.peg.2012.

glycerol-3-phosphate to cytochrome bo oxidase electron transfer
- Glycerol-3-phosphate + Ubiquinone-8 -> Glycerone-phosphate + Ubiquinol-8 in the cytosol_0. sn glycerol 3 phosphate ubiquinone 8 oxidoreductase (EC 1.1.5.3, 1.1.99.5), encoded by 6666666.378008.peg.1856.
- Glycerol-3-phosphate + 2-Demethylmenaquinone 8 -> Glycerone-phosphate + 2-Demethylmenaquinol 8 in the cytosol_0. anaerobic glycerol 3 phosphate dehydrogenase (EC 1.1.5.3, 1.1.99.5), no gene assigned.

(aminomethyl)phosphonate degradation
- H2O + PPi -> 2 Phosphate + H+ in the cytosol_0. diphosphate phosphohydrolase (EC 3.6.1.1), encoded by 6666666.378008.peg.1476.

Chlorocyclohexane and chlorobenzene degradation
- cis-2-Chlorodienelactone <-> trans-2-Chlorodienelactone in the cytosol_0. cis 2 Chloro 4 carboxymethylenebut 2 en 1 4 olide cis trans isomerase (EC 5.2.1.10), encoded by 6666666.378008.peg.1964 or 6666666.378008.peg.64.

Phosphonate and phosphinate metabolism
- CTP + Ciliatine <-> PPi + H+ + CMPciliatine in the cytosol_0. CTP:ethanolamine-phosphate cytidylyltransferase (EC 2.7.7.14), encoded by 6666666.378008.peg.3761.

iron reduction and absorption
- NAD + H+ + 2 Fe2+ <-> NADH + 2 fe3 in the cytosol_0. Fe2 plus NAD plus oxidoreductase (EC 1.16.1.7), no gene assigned.

pyruvate fermentation to opines
- H2O + NAD + beta-Alanopine <-> NADH + Pyruvate + H+ + beta-Alanine in the cytosol_0. N D 1 carboxyethyl beta alanine NAD plus oxidoreductase beta alanine forming (EC 1.5.1.26), no gene assigned.

Carbon fixation pathways in prokaryotes
- (3S)-Citryl-CoA <-> Acetyl-CoA + Oxaloacetate + H+ in the cytosol_0. 3S citryl CoA oxaloacetate lyase acetyl CoA forming (EC 4.1.3.34), encoded by 6666666.378008.peg.3143 or 6666666.378008.peg.3143.
- Fumarate + FADH2 <-> FAD + Succinate + H+ in the cytosol_0. Succinate:(acceptor) oxidoreductase (EC 1.3.99.1), encoded by 6666666.378008.peg.2274 or 6666666.378008.peg.2275.

L-proline biosynthesis II (from arginine)
- H2O + 2 H+ + Citrulline <-> CO2 + NH3 + Ornithine in the cytosol_0. L-Citrulline N5-carbamoyldihydrolase (EC 3.5.1.20), encoded by 6666666.378008.peg.3963.

Steroid biosynthesis
- S-Adenosyl-L-methionine + Cycloartenol <-> S-Adenosyl-homocysteine + H+ + 24-Methylenecycloartanol in the cytosol_0. rxn07312 (EC 2.1.1.41), encoded by 6666666.378008.peg.3359.
- S-Adenosyl-L-methionine + Zymosterol <-> S-Adenosyl-homocysteine + H+ + Fecosterol in the cytosol_0. S-Adenosyl-L-methionine:zymosterol C-methyltransferase (EC 2.1.1.41), encoded by 6666666.378008.peg.3359.

Sphingolipid metabolism
- Neu5Ac + Cerebroside <-> H2O + GM4 in the cytosol_0. Acylneuraminyl hydrolase (EC 3.2.1.18), no gene assigned.
- UDP-glucose + Ceramide <-> UDP + Glucocerebroside in the cytosol_0. UDPglucose:N-acylsphingosine D-glucosyltransferase (EC 2.4.1.80), no gene assigned.

Clavulanic acid biosynthesis
- L-Arginine + Glyceraldehyde3-phosphate <-> Phosphate + H+ + L-N2-(2-Carboxyethyl)arginine in the cytosol_0. rxn03762 (EC 2.5.1.66), encoded by 6666666.378008.peg.4755.

acetyl-CoA fermentation to butanoate II
- NADP + 3-Hydroxybutanoyl-CoA <-> NADPH + 2 H+ + Acetoacetyl-CoA in the cytosol_0. (S)-3-Hydroxybutanoyl-CoA:NADP+ oxidoreductase (EC 1.1.1.157, 1.1.1.36), encoded by 6666666.378008.peg.3567.

Ether lipid metabolism
- CMP + 2 H+ + Plasmenylethanolamine <-> CDPethanolamine + 1-Alkenyl-2-acylglycerol in the cytosol_0. rxn07261 (EC 2.7.8.1), encoded by 6666666.378008.peg.13.
- CDPethanolamine + 1-Alkyl-2-acylglycerol <-> CMP + 2 H+ + 1-Alkyl-2-acylglycerophosphoethanolamine in the cytosol_0. CDPethanolamine 1 alkyl 2 acylglycerol ethanolaminephosphotransferase (EC 2.7.8.1), encoded by 6666666.378008.peg.13.

Indole alkaloid biosynthesis
- S-Adenosyl-L-methionine + 16-Methoxy-2,3-dihydro-3-hydroxytabersonine <-> S-Adenosyl-homocysteine + H+ + Deacetoxyvindoline in the cytosol_0. S Adenosyl L methionine 16 methoxy 2 3 dihydro 3 hydroxytabersonine N methyltransferase (EC 2.1.1.99), encoded by 6666666.378008.peg.4773.

D-Arginine and D-ornithine metabolism
- Ornithine <-> D-Ornithine in the cytosol_0. ornithine racemase (EC 5.1.1.10, 5.1.1.12, 5.1.1.9), encoded by 6666666.378008.peg.4118.
- L-Arginine <-> D-Arginine in the cytosol_0. arginine racemase (EC 5.1.1.9), encoded by 6666666.378008.peg.4118.

superoxide radicals degradation
- 2 H+ + 2 O2- -> O2 + H2O2 in the cytosol_0. Superoxide:superoxide oxidoreductase (EC 1.15.1.1), encoded by 6666666.378008.peg.781.

superpathway of chorismate metabolism
- H2O + GTP -> Formate + H+ + 7,8-Dihydroneopterin 3'-triphosphate in the cytosol_0. GTP 7,8-8,9-dihydrolase (EC 3.5.4.16), encoded by 6666666.378008.peg.2011 or 6666666.378008.peg.358 or 6666666.378008.peg.2011 or 6666666.378008.peg.358.
- 1-4-Dihydroxy-2-naphthoate + Farnesylfarnesylgeraniol -> CO2 + PPi + 2-Demethylmenaquinol 8 in the cytosol_0. 1,4-dihydroxy-2-naphthoate octaprenyltransferase (EC 2.5.1.74), no gene assigned.

rubber biosynthesis
- Isopentenyldiphosphate + Farnesyldiphosphate -> PPi + H+ + trans,trans,cis-Geranylgeranyl diphosphate in the cytosol_0. Farnesyl diphosphate Isopentenyl diphosphate farnesyl cistransferase (EC 2.5.1.-), encoded by 6666666.378008.peg.1249.

Polyketide sugar unit biosynthesis
- dTDP-4-oxo-2,6-dideoxy-D-glucose <-> dTDP-4-oxo-2,6-dideoxy-L-mannose in the cytosol_0. dTDP-4-oxo-2,6-dideoxy-D-glucose 3,5-epimerase (EC 5.1.3.-), no gene assigned.
- dTDP-4-amino-4,6-dideoxy-D-glucose <-> NH3 + dTDP-3-oxo-4,6-dideoxy-D-glucose in the cytosol_0. dTDP-4-amino-4,6-dideoxy-D-glucose ammonia-lyase(dTDP-3-oxo-4,6-dideoxy-D-glucose-forming) (EC 4.3.1.-), encoded by 6666666.378008.peg.4466.

superpathway of phospholipid biosynthesis II (plants)
- CTP + N-Methylethanolamine phosphate <-> PPi + CDP-N-methylethanolamine in the cytosol_0. CTP:N-methylethanolamine-phosphate cytidylyltransferase (EC 2.7.7.57), encoded by 6666666.378008.peg.3419.

ATP biosynthesis
- ADP [cytosol_0] + Phosphate [cytosol_0] + 4 H+ [extracellular_0] <-> H2O [cytosol_0] + ATP [cytosol_0] + 3 H+ [cytosol_0]. F1 ATPase (EC 3.6.3.14, 7.1.2.2), encoded by 6666666.378008.peg.2975 or 6666666.378008.peg.274 or 6666666.378008.peg.273 or 6666666.378008.peg.2703 or 6666666.378008.peg.271 or 6666666.378008.peg.2976.

adenosylcobalamin biosynthesis II (aerobic)
- S-Adenosyl-L-methionine + UroporphyrinogenIII <-> S-Adenosyl-homocysteine + H+ + Precorrin 1 in the cytosol_0. S-adenosyl-L-methionine:uroporphyrinogen-III C-methyltransferase (EC 2.1.1.107), no gene assigned.
- S-Adenosyl-L-methionine + Precorrin 1 <-> S-Adenosyl-homocysteine + Precorrin 2 in the cytosol_0. S-adenosyl-L-methionine:precorrin-1 C-methyltransferase (EC 2.1.1.107), no gene assigned.

aerobic respiration I (cytochrome c)
- NADH + H+ + Ubiquinone-8 -> NAD + Ubiquinol-8 in the cytosol_0. dihydronicotinamide adenine dinucleotide coenzyme Q reductase (EC 1.6.5.2, 1.6.5.3, 1.6.5.9), encoded by 6666666.378008.peg.663.
- Succinate + Ubiquinone-8 -> Fumarate + Ubiquinol-8 in the cytosol_0. fumarate reductase complex ie FRD involved in anaerobic respiration repressed in aerobic respiration (EC 1.3.5.1, 1.3.99.1), encoded by 6666666.378008.peg.2274 or 6666666.378008.peg.2275.

lactose degradation II
- H2O + 3-Ketolactose <-> beta-D-Glucose + 3-Keto-beta-D-galactose in the cytosol_0. 3-Ketolactose galactohydrolase (EC 3.2.1.23), no gene assigned.

Toluene degradation
- NAD + (Hydroxymethylphenyl)succinyl-CoA <-> NADH + H+ + Benzoylsuccinyl-CoA in the cytosol_0. (3S)-3-Hydroxyacyl-CoA:NAD+ oxidoreductase (EC 1.1.1.35), encoded by 6666666.378008.peg.4118.

Cyanoamino acid metabolism
- (Z)-Phenylacetaldehyde oxime <-> H2O + Benzyl cyanide in the cytosol_0. (Z)-phenylacetaldehyde-oxime hydro-lyase (EC 4.99.1.7), encoded by 6666666.378008.peg.2282.

Zeatin biosynthesis
- ATP + DMAPP <-> PPi + H+ + Isopentenyl-ATP in the cytosol_0. 2-Isopentenyl-diphosphate:ATP delta2-isopentenyltransferase (EC 2.5.1.-, 2.5.1.112), no gene assigned.
- ADP + DMAPP <-> PPi + H+ + Isopentenyl-ADP in the cytosol_0. 2-Isopentenyl-diphosphate:ADP delta2-isopentenyltransferase (EC 2.5.1.-, 2.5.1.112), no gene assigned.

C5-Branched dibasic acid metabolism
- L-Citramalyl-CoA <-> Pyruvate + Acetyl-CoA + H+ in the cytosol_0. 3S citramalyl CoA pyruvate lyase acetyl CoA forming (EC 4.1.3.24, 4.1.3.25), encoded by 6666666.378008.peg.701 or 6666666.378008.peg.4596 or 6666666.378008.peg.701 or 6666666.378008.peg.4596.

long-chain fatty acid activation
- ATP + CoA + ocdca -> PPi + AMP + H+ + strcoa in the cytosol_0. acyl coenzyme A ligase (EC 6.2.1.3), encoded by 6666666.378008.peg.3375 or 6666666.378008.peg.1615 or 6666666.378008.peg.1620 or 6666666.378008.peg.3057 or 6666666.378008.peg.3375 or 6666666.378008.peg.1615 or 6666666.378008.peg.1620 or 6666666.378008.peg.3057 or 6666666.378008.peg.3375 or 6666666.378008.peg.1615 or 6666666.378008.peg.1620 or 6666666.378008.peg.3057 or 6666666.378008.peg.3375 or 6666666.378008.peg.1615 or 6666666.378008.peg.1620 or 6666666.378008.peg.3057.
- ATP + CoA + Myristic acid -> PPi + AMP + H+ + Myristoyl-CoA in the cytosol_0. acyl coenzyme A ligase (EC 6.2.1.3), encoded by 6666666.378008.peg.3375 or 6666666.378008.peg.1615 or 6666666.378008.peg.1620 or 6666666.378008.peg.3057 or 6666666.378008.peg.3375 or 6666666.378008.peg.1615 or 6666666.378008.peg.1620 or 6666666.378008.peg.3057 or 6666666.378008.peg.3375 or 6666666.378008.peg.1615 or 6666666.378008.peg.1620 or 6666666.378008.peg.3057 or 6666666.378008.peg.3375 or 6666666.378008.peg.1615 or 6666666.378008.peg.1620 or 6666666.378008.peg.3057.

L-lysine biosynthesis V
- NADPH + H+ + N2-Acetyl-L-aminoadipyl-delta-phosphate -> NADP + Phosphate + N2-Acetyl-L-aminoadipate semialdehyde in the cytosol_0. rxn04658 (EC 1.2.1.-), encoded by 6666666.378008.peg.2268.

Sesquiterpenoid and triterpenoid biosynthesis
- Farnesyldiphosphate <-> PPi + H+ + alpha-Farnesene in the cytosol_0. 2E 6E farnesyl diphosphate lyase 3E 6E alpha farnesene forming (EC 4.2.3.46), encoded by 6666666.378008.peg.77.

Atrazine degradation
- H2O + Biuret <-> NH3 + Allophanate in the cytosol_0. biuret amidohydrolase (EC 3.5.1.84), no gene assigned.
- H2O + H+ + Cyromazine <-> NH3 + N-Cyclopropylammeline in the cytosol_0. rxn04779 (EC 3.5.4.-), no gene assigned.

superpathway of cytosolic glycolysis (plants), pyruvate dehydrogenase and TCA cycle
- NAD + CoA + 2-Oxoglutarate <-> NADH + CO2 + Succinyl-CoA in the cytosol_0. 2 Oxoglutarate dehydrogenase complex (EC 1.2.1.M9, 1.2.4.2, 1.8.1.4), encoded by 6666666.378008.peg.4674 or 6666666.378008.peg.2021 or 6666666.378008.peg.4673.

Drug metabolism - other enzymes
- PRPP + 5-FU <-> PPi + 5-Fluorouridine monophosphate in the cytosol_0. 5 fluorouridine monophosphate diphosphate phospho alpha D ribosyl transferase (EC 2.4.2.10), encoded by 6666666.378008.peg.2891.
- H2O + H+ + 5'-Deoxy-5-fluorocytidine <-> NH3 + Doxifluridine in the cytosol_0. 5'-deoxy-5-fluorocytidine aminohydrolase (EC 3.5.4.5), encoded by 6666666.378008.peg.4600.

superpathway of histidine, purine, and pyrimidine biosynthesis
- S-Dihydroorotate + Ubiquinone-8 -> Orotate + Ubiquinol-8 in the cytosol_0. S dihydroorotate quinone oxidoreductase (EC 1.3.3.1, 1.3.5.2), no gene assigned.

Aminobenzoate degradation
- H+ + 4-Hydroxybenzoate <-> CO2 + Phenol in the cytosol_0. 4 hydroxybenzoate carboxy lyase phenol forming (EC 4.1.1.61), encoded by 6666666.378008.peg.311.

sedoheptulose bisphosphate bypass
- ATP + Sedoheptulose7-phosphate -> ADP + H+ + Sedoheptulose 1,7-bisphosphate in the cytosol_0. ATP:Sedoheptulose 7-phosphate 1-phosphotransferase (EC 2.7.1.11), encoded by 6666666.378008.peg.986.

L-cysteine degradation III
- HCN + Mercaptopyruvate <-> Pyruvate + H+ + Thiocyanate in the cytosol_0. 3-mercaptopyruvate:cyanide sulfurtransferase (EC 2.8.1.2), encoded by 6666666.378008.peg.3982.

2'-deoxymugineic acid phytosiderophore biosynthesis
- 3 S-Adenosyl-L-methionine <-> 4 H+ + 3 5-Methylthioadenosine + Nicotianamine in the cytosol_0. S adenosyl L methionine S adenosyl L methionine 3 amino 3 carboxypropyltransferase (EC 2.5.1.43), no gene assigned.

Lipid A-core biosynthesis (E. coli K-12)
- 3 H+ + kdo2-lipid a + ADP-L-glycero-D-manno-heptose -> ADP + heptosyl-kdo2-lipidA in the cytosol_0. heptosyltransferase I (LPS core synthesis) (EC 2.4.-.-), no gene assigned.
- ADP-L-glycero-D-manno-heptose + heptosyl-kdo2-lipidA -> ADP + heptosyl-heptosyl-kdo2-lipidA in the cytosol_0. heptosyltransferase II (LPS core synthesis) (EC 2.-.-.-), no gene assigned.

superpathway of (Kdo)2-lipid A biosynthesis
- D-Ribulose5-phosphate -> D-Arabinose5-phosphate in the cytosol_0. D arabinose 5 phosphate aldose ketose isomerase (EC 5.3.1.13), no gene assigned.

Monoterpenoid biosynthesis
- NADPH + O2 + H+ + (+)-Limonene <-> H2O + NADP + (+)-trans-Carveol in the cytosol_0. limonene NADPH oxygen oxidoreductase 6 hydroxylating (EC 1.14.13.80, 1.14.14.53), no gene assigned.

Arachidonic acid metabolism
- 2 GSH + 15(S)-HPETE <-> H2O + Oxidized glutathione + 15(S)-HETE in the cytosol_0. Glutathione: 15-HPETE oxidoreductase (EC 1.11.1.9), encoded by 6666666.378008.peg.2808.
- 2 GSH + 5(S)-HPETE <-> H2O + Oxidized glutathione + 5-HETE in the cytosol_0. Glutathione: 5-HPETE oxidoreductase (EC 1.11.1.9), encoded by 6666666.378008.peg.2808.

Fluorobenzoate degradation
- GSH + R-CN <-> H+ + HCN + R-S-Glutathione in the cytosol_0. nitrile glutathione R transferase (EC 1.14.13.50, 2.5.1.18, 2.7.1.59), encoded by 6666666.378008.peg.1387.

Isoflavonoid biosynthesis
- NADP + 2'-Hydroxydihydrodaidzein <-> NADPH + H+ + 2'-Hydroxydaidzein in the cytosol_0. 2'-hydroxy-2,3-dihydrodaidzein:NADP+ 2-oxidoreductase (EC 1.3.1.51), encoded by 6666666.378008.peg.3052.

Glycosphingolipid biosynthesis - ganglio series
- CMP-N-acetylneuraminate + GM3 <-> CMP + H+ + GD3 in the cytosol_0. CMP N acetylneuraminate alpha N acetylneuraminyl 2 3 beta D galactoside alpha 2 8 N acetylneuraminyltransferase (EC 2.4.99.8), encoded by 6666666.378008.peg.153.

L-valine degradation I
- FADH2 + Methacrylyl-CoA -> FAD + H+ + Isobutyryl-CoA in the cytosol_0. isobutyryl CoA dehydrogenase (EC 1.3.8.-), encoded by 6666666.378008.peg.1958.

poly(ribitol phosphate) wall teichoic acid biosynthesis I (B. subtilis)
- UDP-N-acetyl-D-mannosamine + Undecaprenyl diphospho N-acetyl-glucosamine <-> UDP + N-Acetyl-beta-D-mannosaminyl-1,4-N-acetyl-D- glucosaminyldiphosphoundecaprenol in the cytosol_0. UDP N acetyl D mannosamine N acetyl beta D glucosaminyldiphosphoundecaprenol beta 1 4 N acetylmannosaminyltransferase (EC 2.4.1.187), encoded by 6666666.378008.peg.2721.

Butirosin and neomycin biosynthesis
- NADH + FMN + 2 H+ -> NAD + FMNH2 in the cytosol_0. FMNH2:NAD+ oxidoreductase (EC 1.5.1.-, 1.5.1.29, 1.5.1.39), encoded by 6666666.378008.peg.1727.

succinoglycan biosynthesis
- UDP-galactose + Undecaprenylphosphate <-> UMP + alpha-D-Galactosyl-diphosphoundecaprenol in the cytosol_0. UDP galactose:undecaprenyl-phosphate galactose phosphotransferase (EC 2.7.8.6), encoded by 6666666.378008.peg.1874.

superpathway of pentose and pentitol degradation
- D-Arabinonate <-> H2O + 2-Dehydro-3-deoxy-D-xylonate in the cytosol_0. D-Arabinonate hydro-lyase (EC 4.2.1.5), encoded by 6666666.378008.peg.4392.